Pyrimidine metabolism in Magnetospirillum gryphiswaldense MSR-1 v2
Subsystem of KBase model GCF_000513295.1, a genome-scale metabolic model of Magnetospirillum gryphiswaldense MSR-1 v2. It holds 32 reactions and 30 genes.
The model file names no subsystems; reactions are grouped by the subsystem or pathway that their identifiers have in BiGG, VMH, KEGG or MetaCyc, so a group may be only a fragment of its pathway.

1. ATP:CMP phosphotransferase (rxn00364_c0), EC 2.7.4.14, 2.7.4.25
   ATP + CMP + H+ <-> ADP + CDP  (cytosol)
   Genes: MGMSR_RS18535 and MGMSR_RS19220

2. ATP:CDP phosphotransferase (rxn00409_c0), EC 2.7.4.6
   ATP + CDP <-> ADP + CTP  (cytosol)
   Genes: MGMSR_RS19650

3. UTP:ammonia ligase(ADP-forming) (rxn00410_c0), EC 6.3.4.2
   ATP + NH3 + UTP <-> ADP + Phosphate + CTP + 2 H+  (cytosol)
   Genes: MGMSR_RS04645

4. CTP aminohydrolase (rxn00407_c0), EC 3.5.4.13
   H2O + CTP + H+ -> NH3 + UTP  (cytosol)
   Genes: MGMSR_RS01665

5. UTP:L-glutamine amido-ligase (ADP-forming) (rxn00412_c0), EC 6.3.4.2
   H2O + ATP + L-Glutamine + UTP -> ADP + Phosphate + L-Glutamate + CTP + 2 H+  (cytosol)
   Genes: MGMSR_RS04645

6. 2'-Deoxyuridine 5'-triphosphate:oxydized-thioredoxin 2'-oxidoreductase (rxn05235_c0), EC 1.17.4.2
   CTP + trdrd -> H2O + dCTP + trdox  (cytosol)

7. ATP:dCDP phosphotransferase (rxn01673_c0), EC 2.7.4.6
   ATP + dCDP <-> ADP + dCTP  (cytosol)
   Genes: MGMSR_RS19650

8. dCTP aminohydrolase (rxn01672_c0), EC 3.5.4.13
   H2O + H+ + dCTP -> NH3 + dUTP  (cytosol)
   Genes: MGMSR_RS01665

9. ATP:dUDP phosphotransferase (rxn01678_c0), EC 2.7.4.6
   ATP + dUDP <-> ADP + dUTP  (cytosol)
   Genes: MGMSR_RS19650

10. dUTP nucleotidohydrolase (rxn01519_c0), EC 3.6.1.19, 3.6.1.23
   H2O + dUTP -> PPi + 2 H+ + dUMP  (cytosol)
   Genes: MGMSR_RS13955

11. 2'-Deoxyuridine 5'-monophosphate phosphohydrolase (rxn01521_c0), EC 3.1.3.5
   H2O + dUMP -> Phosphate + Deoxyuridine  (cytosol)
   Genes: MGMSR_RS05080

12. 5,10-Methylenetetrahydrofolate:dUMP C-methyltransferase (rxn01520_c0), EC 2.1.1.45
   5-10-Methylenetetrahydrofolate + dUMP -> dTMP + Dihydrofolate  (cytosol)

13. ATP:dTMP phosphotransferase (rxn01513_c0), EC 2.7.4.12, 2.7.4.13, 2.7.4.9
   ATP + H+ + dTMP <-> ADP + dTDP  (cytosol)
   Genes: MGMSR_RS02535 and MGMSR_RS05470

14. ATP:dTDP phosphotransferase (rxn01512_c0), EC 2.7.4.6
   ATP + dTDP <-> ADP + TTP  (cytosol)
   Genes: MGMSR_RS19650

15. NADPH:oxidized-thioredoxin oxidoreductase (rxn05289_c0), EC 1.6.4.5, 1.8.1.9
   NADPH + H+ + trdox <-> NADP + trdrd  (cytosol)
   Genes: MGMSR_RS14515 and MGMSR_RS13215 and MGMSR_RS16960

16. UTP:cytidine 5'-phosphotransferase (rxn00368_c0), EC 2.7.1.48
   UTP + Cytidine <-> UDP + CMP + H+  (cytosol)
   Genes: MGMSR_RS20130

17. ATP:UDP phosphotransferase (rxn00117_c0), EC 2.7.4.6
   ATP + UDP <-> ADP + UTP  (cytosol)
   Genes: MGMSR_RS19650

18. ATP:dCMP phosphotransferase (rxn01219_c0), EC 2.7.4.14, 2.7.4.25
   ATP + H+ + dCMP <-> ADP + dCDP  (cytosol)
   Genes: MGMSR_RS18535 and MGMSR_RS19220

19. Orotidine-5'-phosphate:diphosphate phospho-alpha-D-ribosyl-transferase (rxn01362_c0), EC 2.4.2.10
   PRPP + Orotate -> PPi + H+ + Orotidylic acid  (cytosol)
   Genes: MGMSR_RS07350

20. orotidine-5'-phosphate carboxy-lyase (UMP-forming) (rxn00710_c0), EC 4.1.1.23
   H+ + Orotidylic acid -> CO2 + UMP  (cytosol)
   Genes: MGMSR_RS18605

21. GTP:uridine 5'-phosphotransferase (rxn00713_c0), EC 2.7.1.48
   GTP + Uridine <-> GDP + H+ + UMP  (cytosol)
   Genes: MGMSR_RS20130

22. ATP:uridine 5'-phosphotransferase (rxn00709_c0), EC 2.7.1.48
   ATP + Uridine <-> ADP + H+ + UMP  (cytosol)
   Genes: MGMSR_RS20130

23. ITP:uridine 5'-phosphotransferase (rxn00715_c0), EC 2.7.1.48
   ITP + Uridine <-> H+ + IDP + UMP  (cytosol)
   Genes: MGMSR_RS20130

24. ITP:cytidine 5'-phosphotransferase (rxn00707_c0), EC 2.7.1.48
   ITP + Cytidine <-> CMP + H+ + IDP  (cytosol)
   Genes: MGMSR_RS18535 and MGMSR_RS19220

25. ATP:UMP phosphotransferase (rxn00119_c0), EC 2.7.4.14, 2.7.4.22, 2.7.4.4
   ATP + H+ + UMP -> ADP + UDP  (cytosol)

26. (S)-Dihydroorotate amidohydrolase (rxn01465_c0), EC 3.5.2.3
   H2O + S-Dihydroorotate <-> H+ + N-Carbamoyl-L-aspartate  (cytosol)
   Genes: MGMSR_RS02480 and MGMSR_RS01465

27. GTP:cytidine 5'-phosphotransferase (rxn00369_c0), EC 2.7.1.-, 2.7.1.48
   GTP + Cytidine <-> GDP + CMP + H+  (cytosol)
   Genes: MGMSR_RS20130

28. uracil hydro-lyase (adding D-ribose 5-phosphate;pseudouridine-5'-phosphate-forming) (rxn00776_c0), EC 3.2.-.-, 4.2.1.70
   Uracil + ribose-5-phosphate -> H2O + Pseudouridine 5'-phosphate  (cytosol)
   Genes: (MGMSR_RS14590 and MGMSR_RS17680) or (MGMSR_RS17400 and MGMSR_RS02850 and MGMSR_RS00460 and MGMSR_RS00795 and MGMSR_RS04800 and MGMSR_RS15280)

29. P1,P4-bis(5'-uridyl)-tetraphosphate uridylohydrolase (rxn00714_c0), EC 3.6.1.17
   H2O + UppppU -> UTP + H+ + UMP  (cytosol)
   Genes: MGMSR_RS16865 and MGMSR_RS12230

30. hydrogen-carbonate:L-glutamine amido-ligase (ADP-forming, carbamate-phosphorylating) (rxn00414_c0), EC 6.3.5.5
   H2O + 2 ATP + L-Glutamine + H2CO3 -> 2 ADP + Phosphate + L-Glutamate + 2 H+ + Carbamoylphosphate  (cytosol)
   Genes: MGMSR_RS14615 and MGMSR_RS14620

31. Carbamoyl-phosphate:L-aspartate carbamoyltransferase (rxn01018_c0), EC 2.1.3.2
   L-Aspartate + Carbamoylphosphate -> Phosphate + H+ + N-Carbamoyl-L-aspartate  (cytosol)
   Genes: MGMSR_RS01460

32. ATP:cytidine 5'-phosphotransferase (rxn00365_c0), EC 2.7.1.-, 2.7.1.213, 2.7.1.48
   ATP + Cytidine <-> ADP + CMP + H+  (cytosol)
   Genes: MGMSR_RS20130

Genes: MGMSR_RS18535, MGMSR_RS19220, MGMSR_RS19650, MGMSR_RS18605, MGMSR_RS07350, MGMSR_RS02480, MGMSR_RS01465, MGMSR_RS20130, MGMSR_RS14590, MGMSR_RS17680, MGMSR_RS17400, MGMSR_RS02850, MGMSR_RS00460, MGMSR_RS00795, MGMSR_RS04800, MGMSR_RS15280, MGMSR_RS04645, MGMSR_RS01460, MGMSR_RS16865, MGMSR_RS12230, MGMSR_RS01665, MGMSR_RS14615, MGMSR_RS14620, MGMSR_RS05080, MGMSR_RS13955, MGMSR_RS02535, MGMSR_RS05470, MGMSR_RS14515, MGMSR_RS13215, MGMSR_RS16960